One subsystem of AGORA 1.03 Clostridium paraputrificum AGR2156, a genome-scale metabolic model of Clostridium paraputrificum AGR2156: 11 reactions and 22 genes.

1. Alanine glyoxylate aminotransferase (irreversible), EC 2.6.1.44
   L-alanine + glyoxylate => Glycine + pyruvate  (cytosol)
   Genes: g.208693.CDS.3127 and unknown gene

2. Alanine dehydrogenase (EC 1.4.1.1)
   L-alanine + H2O + NAD+ <=> H+ + NADH + Ammonium + pyruvate  (cytosol)
   Genes: g.208693.CDS.538

3. Alanine Racemase, EC 5.1.1.1
   L-alanine <=> D-alanine  (cytosol)
   Genes: g.208693.CDS.2866 or (g.208693.CDS.3156 or g.208693.CDS.874)

4. D-alanine--D-alanine ligase (EC 6.3.2.4)
   2 D-alanine + ATP => ADP + D-Alanyl-D-alanine + H+ + phosphate  (cytosol)
   Genes: unknown gene

5. N-Acetyl-L-Aspartate Amidohydrolase, EC 3.5.1.14, 3.5.1.15
   N-acetyl-L-aspartate(2-) + H2O => acetate + L-aspartate(1-)  (cytosol)
   Genes: g.208693.CDS.2467

6. argininosuccinate synthase, reversible
   L-aspartate(1-) + ATP + L-citrulline <=> AMP + N(omega)-(L-Arginino)succinate + H+ + Diphosphate  (cytosol)
   Genes: g.208693.CDS.3427

7. Argininosuccinate Lyase, EC 4.3.2.1
   N(omega)-(L-Arginino)succinate <=> L-argininium(1+) + Fumarate  (cytosol)
   Genes: g.208693.CDS.3458

8. asparagine synthetase, EC 6.3.1.1, 6.3.5.4
   L-aspartate(1-) + ATP + Ammonium => AMP + L-asparagine + H+ + Diphosphate  (cytosol)
   Genes: g.208693.CDS.2560 or g.208693.CDS.1069

9. L-Asparagine Amidohydrolase / Cyanoamino Acid Metabolism / Nitrogen Metabolism Ec:3.5.1.1 Ec:3.5.1.38
   L-asparagine + H2O => L-aspartate(1-) + Ammonium  (cytosol)
   Genes: g.208693.CDS.2610 or g.208693.CDS.1278

10. L-aspartase, EC 4.3.1.1
   L-aspartate(1-) => Fumarate + Ammonium  (cytosol)
   Genes: g.208693.CDS.2372

11. Aspartate Transaminase, EC 2.6.1.1
   2-Oxoglutarate + L-aspartate(1-) <=> L-glutamate(1-) + Oxaloacetate  (cytosol)
   Genes: g.208693.CDS.200 or g.208693.CDS.571 or g.208693.CDS.2909 or g.208693.CDS.108 or g.208693.CDS.489 or g.208693.CDS.1267 or g.208693.CDS.1469 or g.208693.CDS.2599 or g.208693.CDS.273

Subsystem: Alanine and aspartate metabolism